Histidine metabolism in Staphylococcus epidermidis SK135
Subsystem of AGORA2 Staphylococcus epidermidis SK135, a genome-scale metabolic model of Staphylococcus epidermidis SK135, version 2.01. It holds 14 reactions and 20 genes.

1. ATP phosphoribosyltransferase, EC 2.4.2.17
   ATP + 5-Phospho-alpha-D-ribose 1-diphosphate -> Diphosphate + 1-(5-Phosphoribosyl)-ATP  (cytosol)
   Genes: 596317.3.2296_2.peg or 596317.3.2297_1.peg

2. phosphoribosyl-ATP pyrophosphatase, EC 3.6.1.31
   H2O + 1-(5-Phosphoribosyl)-ATP -> H+ + Diphosphate + 1-(5-Phosphoribosyl)-AMP  (cytosol)
   Genes: 596317.3.2303_5_4.peg

3. phosphoribosyl-AMP cyclohydrolase, EC 3.5.4.19
   H2O + 1-(5-Phosphoribosyl)-AMP -> 1-(5-Phosphoribosyl)-5-[(5-phosphoribosylamino)methylideneamino]imidazole-4-carboxamide  (cytosol)
   Genes: 596317.3.2303_5_4.peg

4. 1-(5-phosphoribosyl)-5-[(5-phosphoribosylamino)methylideneamino)imidazole-4-carboxamide isomerase, EC 5.3.1.16
   1-(5-Phosphoribosyl)-5-[(5-phosphoribosylamino)methylideneamino]imidazole-4-carboxamide <-> 5-[(5-phospho-1-deoxyribulos-1-ylamino)methylideneamino]-1-(5-phosphoribosyl)imidazole-4-carboxamide  (cytosol)
   Genes: 596317.3.2301_6.peg

5. Imidazole-glycerol-3-phosphate synthase, EC 2.4.2.-
   L-glutamine + 5-[(5-phospho-1-deoxyribulos-1-ylamino)methylideneamino]-1-(5-phosphoribosyl)imidazole-4-carboxamide -> 5-Amino-1-(5-Phospho-D-ribosyl)imidazole-4-carboxamide + D-erythro-1-(Imidazol-4-yl)glycerol 3-phosphate + L-glutamate + H+  (cytosol)
   Genes: 596317.3.2300_7.peg

6. imidazoleglycerol-phosphate dehydratase, EC 4.2.1.19
   D-erythro-1-(Imidazol-4-yl)glycerol 3-phosphate -> H2O + 3-(Imidazol-4-yl)-2-oxopropyl phosphate  (cytosol)
   Genes: 596317.3.2299_8.peg

7. Histidinol-phosphate aminotransferase (EC 2.6.1.9)
   2-Oxoglutarate + L-Histidinol phosphate <-> L-glutamate + 3-(Imidazol-4-yl)-2-oxopropyl phosphate  (cytosol)
   Genes: 596317.3.1232_9.peg

8. formimidoylglutamase, EC 3.5.3.8
   N-Formimidoyl-L-glutamate + H2O + H+ -> Formamide + L-glutamate  (cytosol)
   Genes: HMPREF0797_RS07920 or HMPREF0797_RS01480

9. histidinol dehydrogenase, EC 1.1.1.23
   H2O + L-Histidinol + 2 NAD+ -> 3 H+ + L-histidine + 2 NADH  (cytosol)
   Genes: 596317.3.2298_15.peg

10. L-histidinol:NAD+ oxidoreductase
   L-Histidinol + NAD+ <-> H+ + L-Histidinal + NADH  (cytosol)
   Genes: (hisD or HMPREF0797_RS00640) or (hisD or HMPREF0797_RS00640)

11. L-histidinal:NAD+ oxidoreductase
   H2O + L-Histidinal + NAD+ -> 2 H+ + L-histidine + NADH  (cytosol)
   Genes: (HMPREF0797_RS00640 or hisD) or (HMPREF0797_RS00640 or hisD)

12. Imidazole Acetaldeyde Dehydrogenase, EC 1.2.1.3
   H2O + imidazole-4-acetaldehyde + NAD+ -> 2 H+ + imidazol-4-ylacetate + NADH  (cytosol)
   Genes: HMPREF0797_RS01960 or aldA or HMPREF0797_RS11090 or EQW00_RS04705 or EQW00_RS02325 or EQW00_RS04095

13. iad[c] amidohydrolase, EC 3.5.1.4
   H2O + Indole-3-acetamide -> indole-3-acetate + Ammonium  (cytosol)
   Genes: HMPREF0797_RS11190

14. N-Formyl-L-aspartate amidohydrolase
   H2O + N-Formyl-L-aspartate <-> L-aspartate + Formate  (cytosol)
   Genes: HMPREF0797_RS11080